filtered-Reactions.tbl (DriesClose/Validation-PaRMMoSaHN): L-tyrosine biosynthesis II
Organism: an organism or community that the file does not name
3 reactions and 3 genes.

1. Chorismate pyruvatemutase (rxn01256_c0), EC 5.4.99.5
   Chorismate => Prephenate  (cytosol)
   Genes: MAHDIM_09910

2. L-arogenate:2-oxoglutarate aminotransferase (rxn01270_c0), EC 2.6.1.78
   Oxaloacetate + Pretyrosine <=> L-Aspartate + Prephenate  (cytosol)
   Genes: MAHDIM_00625 or MAHDIM_10410

3. L-arogenate:2-oxoglutarate aminotransferase (rxn05036_c0), EC 2.6.1.79
   2-Oxoglutarate + Pretyrosine <=> L-Glutamate + Prephenate  (cytosol)
   Genes: MAHDIM_00625 or MAHDIM_10410